L-lysine fermentation to acetate and butanoate in Escherichia coli O157:H7 str. Sakai
Subsystem of Escherichia_coli_O157:H7_str._Sakai_Metacyc (JunGeng/Microbiota-D3), a genome-scale metabolic model of Escherichia coli O157:H7 str. Sakai. It holds 3 reactions and 7 genes.

reaction | equation | compartment | EC | gene rule | PMID
acetyl-CoA C-acetyltransferase;acetoacetyl-CoA thiolase;acetyl-CoA acetyltransferase;acetoacetyl-CoA beta-ketothiolase | 2 acetyl-CoA ⇌ acetoacetyl-CoA + coenzyme A | system | 2.3.1.9 | yqeF [NP_311728.2] | -
acetate kinase | acetate + ATP ⇌ acetyl phosphate + ADP | system | 2.7.2.1 | purT [NP_310586.1] or ackA [NP_311207.1] or eutQ [NP_311349.1] or eutP [NP_311350.1] | -
phosphate acetyltransferase;phosphotransacetylase | acetyl-CoA + phosphate ⇌ acetyl phosphate + coenzyme A | system | 2.3.1.8 | pta [NP_311208.1] or eutD [NP_311347.1] | -